A KEGG organism pathway
Organism: Gordonia sp. SMJS1 (Prokaryotes > Bacteria > Actinomycetota > Gordonia)
Derived from the reference map by orthology, which does not show that the pathway is active here.
Only part of this genome's gene assignments is listed here.

[Reactions]
* Dimethylallyl diphosphate + Isopentenyl diphosphate <=> Diphosphate + Geranyl diphosphate (R01658, EC 2.5.1.1). Catalysed by geranylgeranyl diphosphate synthase, type I: QAD21_15090.
* Geranyl diphosphate + Isopentenyl diphosphate <=> Diphosphate + trans,trans-Farnesyl diphosphate (R02003, EC 2.5.1.10). Catalysed by geranylgeranyl diphosphate synthase, type I: QAD21_15090.
* trans,trans-Farnesyl diphosphate + Isopentenyl diphosphate <=> Diphosphate + Geranylgeranyl diphosphate (R02061, EC 2.5.1.29). Catalysed by geranylgeranyl diphosphate synthase, type I: QAD21_15090.

Name of this pathway: Biosynthesis of various other secondary metabolites - Gordonia sp. SMJS1
KEGG pathway gos00997
Class: Metabolism > Biosynthesis of other secondary metabolites
